Cardiolipin Biosynthesis CL(10:0/10:0/23:0/a-25:0) (SMP0597210)

Organism: Rattus norvegicus
Category: Metabolite Pathway / Metabolic
Propagated by homology from SMP0175576

Summary:
Cardiolipin (CL) is an important component of the inner mitochondrial membrane where it constitutes about 20% of the total lipid composition. It is essential for the optimal function of numerous enzymes that are involved in mitochondrial energy metabolism (Wikipedia). Cardiolipin biosynthesis occurs mainly in the mitochondria, but there also exists an alternative synthesis route for CDP-diacylglycerol that takes place in the endoplasmic reticulum. This second route may supplement this pathway. All membrane-localized enzymes are coloured dark green in the image. First, dihydroxyacetone phosphate (or glycerone phosphate) from glycolysis is used by the cytosolic enzyme glycerol-3-phosphate dehydrogenase [NAD(+)] to synthesize sn-glycerol 3-phosphate. Second, the mitochondrial outer membrane enzyme glycerol-3-phosphate acyltransferase esterifies an acyl-group to the sn-1 position of sn-glycerol 3-phosphate to form 1-acyl-sn-glycerol 3-phosphate (lysophosphatidic acid or LPA). Third, the enzyme 1-acyl-sn-glycerol-3-phosphate acyltransferase converts LPA into phosphatidic acid (PA or 1,2-diacyl-sn-glycerol 3-phosphate) by esterifying an acyl-group to the sn-2 position of the glycerol backbone. PA is then transferred to the inner mitochondrial membrane to continue cardiolipin synthesis. Fourth, magnesium-dependent phosphatidate cytidylyltransferase catalyzes the conversion of PA into CDP-diacylglycerol. Fifth, CDP-diacylglycerol--glycerol-3-phosphate 3-phosphatidyltransferase synthesizes phosphatidylglycerophosphate (PGP). Sixth, phosphatidylglycerophosphatase and protein-tyrosine phosphatase dephosphorylates PGP to form phosphatidylglycerol (PG). Last, cardiolipin synthase catalyzes the synthesis of cardiolipin by transferring a phosphatidyl group from a second CDP-diacylglycerol to PG. It requires a divalent metal cation cofactor.

References:
PMID 15057822, PMID 22673903, PMID 15489334, PMID 15632090